One subsystem of filtered-Reactions.tbl (DriesClose/Validation-PaRMMoSaHN), a genome-scale metabolic model of an organism or community that the file does not name: 13 reactions and 7 genes.

1. D-gluconate hydro-lyase (2-dehydro-3-deoxy-D-gluconate-forming), EC 4.2.1.140, 4.2.1.39
   GLCN => H2O + 2-keto-3-deoxygluconate  (cytosol)
   Genes: BCPNCO_16170

2. 3-Phospho-D-erythronate hydro-lyase, EC 4.2.1.11
   3-Phospho-D-erythronate <=> H2O + Phosphoenol-4-deoxy-3-tetrulosonate  (cytosol)
   Genes: BCPNCO_03815

3. pyruvate ferredoxin oxidoreductase, EC 1.2.7.1
   H+ + CO2 + Acetyl-CoA + 2 Reducedferredoxin <=> Pyruvate + CoA + 2 Oxidizedferredoxin  (cytosol)
   Genes: BCPNCO_11425 or BCPNCO_12770

4. ATP:(R)-glycerate 2-phosphotransferase, EC 2.7.1.31
   ATP + Glycerate => H+ + ADP + 2-Phospho-D-glycerate  (cytosol)
   Genes: BCPNCO_14495

5. 2-phospho-D-glycerate hydro-lyase (phosphoenolpyruvate-forming), EC 4.2.1.11
   2-Phospho-D-glycerate <=> H2O + Phosphoenolpyruvate  (cytosol)
   Genes: BCPNCO_03815

6. ATP:pyruvate 2-O-phosphotransferase, EC 2.7.1.40
   H+ + ADP + Phosphoenolpyruvate => Pyruvate + ATP  (cytosol)
   Genes: BCPNCO_02830 or BCPNCO_05470

7. GTP:pyruvate 2-O-phosphotransferase, EC 2.7.1.40
   H+ + Phosphoenolpyruvate + GDP => Pyruvate + GTP  (cytosol)
   Genes: BCPNCO_02830 or BCPNCO_05470

8. CTP:pyruvate 2-O-phosphotransferase, EC 2.7.1.40
   H+ + Phosphoenolpyruvate + CDP => Pyruvate + CTP  (cytosol)
   Genes: BCPNCO_02830 or BCPNCO_05470

9. UTP:pyruvate 2-O-phosphotransferase, EC 2.7.1.40
   H+ + UDP + Phosphoenolpyruvate => Pyruvate + UTP  (cytosol)
   Genes: BCPNCO_02830 or BCPNCO_05470

10. ITP:pyruvate 2-O-phosphotransferase, EC 2.7.1.40
   H+ + Phosphoenolpyruvate + IDP => Pyruvate + ITP  (cytosol)
   Genes: BCPNCO_02830 or BCPNCO_05470

11. dATP:pyruvate 2-O-phosphotransferase, EC 2.7.1.40
   H+ + Phosphoenolpyruvate + dADP => Pyruvate + dATP  (cytosol)
   Genes: BCPNCO_02830 or BCPNCO_05470

12. dGTP:pyruvate 2-O-phosphotransferase, EC 2.7.1.40
   H+ + Phosphoenolpyruvate + dGDP => Pyruvate + dGTP  (cytosol)
   Genes: BCPNCO_02830 or BCPNCO_05470

13. NTP:pyruvate O2-phosphotransferase, EC 2.7.1.40
   H+ + Phosphoenolpyruvate + NDP => Pyruvate + NTP  (cytosol)
   Genes: BCPNCO_02830 or BCPNCO_05470

Genes: BCPNCO_02830, BCPNCO_05470, BCPNCO_03815, BCPNCO_16170, BCPNCO_11425, BCPNCO_12770, BCPNCO_14495

Subsystem: Entner-Doudoroff pathway II (non-phosphorylative)